Butanoate metabolism in Staphylococcus aureus subsp. aureus USA300
Subsystem of Staphylococcus aureus subsp. aureus USA300_TCH1516_GCF_000017085.1.seed (wupeng1998/PEAR), a genome-scale metabolic model of Staphylococcus aureus subsp. aureus USA300. It holds 3 reactions and 5 genes.
The model file names no subsystems; reactions are grouped by the subsystem or pathway that their identifiers have in BiGG, VMH, KEGG or MetaCyc, so a group may be only a fragment of its pathway.

reaction | equation | compartment | EC | gene rule | PMID
Acetoacetate:CoA ligase (AMP-forming) | ATP + CoA + Acetoacetate => PPi + AMP + H+ + Acetoacetyl-CoA | cytosol | 6.2.1.16 | WP_001008401.1 or WP_001100835.1 | -
(R,R)-Butane-2,3-diol:NAD+ oxidoreductase | NAD + BDOH <=> NADH + H+ + (-)-acetoin | cytosol | 1.1.1.4 | WP_000183771.1 | -
(S)-2-Hydroxy-2-methyl-3-oxobutanoate carboxy-lyase | H+ + (2S)-2-hydroxy-2-methyl-3-oxobutanoate => CO2 + (-)-acetoin | cytosol | 4.1.1.5 | WP_000186134.1 or WP_000186117.1 | -

Genes: WP_001008401.1, WP_001100835.1, WP_000183771.1, WP_000186134.1, WP_000186117.1